One subsystem of Salmonella_enterica_subsp._enterica_serovar_Typhimurium_str._LT2_SEED_model (yw595/SEED), a genome-scale metabolic model of Salmonella enterica subsp. enterica serovar Typhimurium str. LT2: 9 reactions and 7 genes.
The model file names no subsystems; reactions are grouped by the subsystem or pathway that their identifiers have in BiGG, VMH, KEGG or MetaCyc, so a group may be only a fragment of its pathway.

1. GTP 7,8-8,9-dihydrolase (pyrophosphate-forming), EC 3.5.4.25
   3 H2O + GTP => PPi + Formate + H+ + 2,5-Diamino-6-(5'-phosphoribosylamino)-4-pyrimidineone  (cytosol)
   Genes: peg.1806

2. 2,5-Diamino-6-hydroxy-4-(5-phosphoribosylamino)-pyrimidine, EC 3.5.4.26
   H2O + H+ + 2,5-Diamino-6-(5'-phosphoribosylamino)-4-pyrimidineone => NH3 + 5-Amino-6--5-phosphoribosylaminouracil  (cytosol)
   Genes: peg.445

3. 5-amino-6-(5-phosphoribitylamino)uracil:NADP+ 1'-oxidoreductase, EC 1.1.1.193
   NADP + 5-Amino-6--5-phosphoribitylaminouracil <=> NADPH + H+ + 5-Amino-6--5-phosphoribosylaminouracil  (cytosol)
   Genes: peg.445

4. 3,4-Dihydroxy-2-butanone 4-phosphate synthase, EC 4.1.99.12
   D-Ribulose5-phosphate => Formate + H+ + 3-4-dihydroxy-2-butanone4-phosphate  (cytosol)
   Genes: peg.1806 and peg.3389

5. 6,7-Dimethyl-8-(1-D-ribityl)lumazine:6,7-dimethyl-8-(1-D-ribityl), EC 2.5.1.78
   4--1-D-Ribitylamino-5-aminouracil + 3-4-dihydroxy-2-butanone4-phosphate <=> 2 H2O + Phosphate + H+ + 6-7-Dimethyl-8--1-D-ribityllumazine  (cytosol)
   Genes: peg.446

6. 6,7-Dimethyl-8-(1-D-ribityl)lumazine:6,7-dimethyl-8-(1-D-ribityl), EC 2.5.1.9
   2 6-7-Dimethyl-8--1-D-ribityllumazine => Riboflavin + 4--1-D-Ribitylamino-5-aminouracil  (cytosol)
   Genes: peg.1508

7. ATP:riboflavin 5'-phosphotransferase, EC 2.7.1.26
   ATP + Riboflavin <=> ADP + FMN  (cytosol)
   Genes: peg.47

8. ATP:FMN adenylyltransferase, EC 2.7.7.2
   ATP + FMN => PPi + FAD  (cytosol)
   Genes: peg.47

9. pyrimidine phosphatase, EC 3.1.3.-
   H2O + 5-Amino-6--5-phosphoribitylaminouracil => Phosphate + H+ + 4--1-D-Ribitylamino-5-aminouracil  (cytosol)
   Genes: AUTOCOMPLETION

Subsystem: Riboflavin metabolism